AGORA2 Escherichia coli O157 H7 str TW14588: Ascorbate and aldarate metabolism
Organism: Escherichia coli O157 H7 str TW14588
6 reactions and 4 genes.

1. L-ascorbate 6-phosphate lactonase (ASCBPL), EC 3.1.1.-
   L-ascorbate-6-phosphate + H2O -> 3-keto-L-gulonate-6-phosphate + H+  (cytosol)
   Genes: ESCCO14588_RS19525

2. galactarate dehydratase (GALCTD), EC 4.2.1.42
   D-Galactarate -> 5-Dehydro-4-deoxy-D-glucarate + H2O  (cytosol)
   Genes: ESCCO14588_RS13825

3. 5-dehydro-4-deoxyglucarate aldolase (GLCRAL), EC 4.1.2.20
   5-Dehydro-4-deoxy-D-glucarate -> 2-Hydroxy-3-oxopropanoate + Pyruvate  (cytosol)
   Genes: ESCCO14588_RS13815

4. 2-dehydro-3-deoxyglucarate aldolase (EC 4.1.2.20) (2DH3DGLCA)
   2-Hydroxy-3-oxopropanoate + Pyruvate <-> 2-Dehydro-3-deoxy-D-glucarate  (cytosol)
   Genes: ESCCO14588_RS13815

5. glucarate dehydratase (GLCRD), EC 4.2.1.40
   D-glucarate(2-) -> 5-Dehydro-4-deoxy-D-glucarate + H2O  (cytosol)
   Genes: ESCCO14588_RS12095

6. D-glucarate hydro-lyase (GLCRHL), EC 4.2.1.40
   D-glucarate(2-) -> 2-Dehydro-3-deoxy-D-glucarate + H2O  (cytosol)
   Genes: ESCCO14588_RS12095